Biosynthesis of cofactors - Sphingomonas sp. gentR
KEGG pathway spge01240
Organism: Sphingomonas sp. gentR
The steps and any description are KEGG's general ones. This genome's genes are matched to them by orthology.
Only part of this genome's gene assignments is listed here.
Class: Pathway map

Reactions:
* Cobalt-sirohydrochlorin => Cobalt-factor III. Cobalt-sirohydrochlorin + S-Adenosyl-L-methionine <=> Cobalt-factor III + S-Adenosyl-L-homocysteine (R05808, EC 2.1.1.151). Catalysed by precorrin-2/cobalt-factor-2 C20-methyltransferase: cobI (V3I01_12925).
* Precorrin 2 => Precorrin 3A. S-Adenosyl-L-methionine + Precorrin 2 <=> S-Adenosyl-L-homocysteine + Precorrin 3A + H+ (R03948, EC 2.1.1.130). Catalysed by precorrin-2/cobalt-factor-2 C20-methyltransferase: cobI.
* L-Glutamate => L-Glutamyl-tRNA(Glu). tRNA(Glu) + L-Glutamate + ATP <=> L-Glutamyl-tRNA(Glu) + Diphosphate + AMP (R05578, EC 6.1.1.17). Catalysed by glutamyl-tRNA synthetase: gltX (V3I01_10210), gltX (V3I01_16865).
* Malonyl-[acp] methyl ester => 3-Ketoglutaryl-[acp] methyl ester. Malonyl-[acp] methyl ester + Malonyl-[acyl-carrier protein] <=> 3-Ketoglutaryl-[acp] methyl ester + CO2 + Acyl-carrier protein (R10115, EC 2.3.1.179). Catalysed by 3-oxoacyl-[acyl-carrier-protein] synthase II: fabF (V3I01_09375).
* Enoylglutaryl-[acp] methyl ester => Glutaryl-[acp] methyl ester. Enoylglutaryl-[acp] methyl ester + NADPH + H+ <=> Glutaryl-[acp] methyl ester + NADP+ (R10118, EC 1.3.1.10). Catalysed by enoyl-[acyl-carrier protein] reductase I: fabI (V3I01_01640).
* Glutaryl-[acp] methyl ester => 3-Ketopimeloyl-[acp] methyl ester. Glutaryl-[acp] methyl ester + Malonyl-[acyl-carrier protein] <=> 3-Ketopimeloyl-[acp] methyl ester + CO2 + Acyl-carrier protein (R10119, EC 2.3.1.179). Catalysed by 3-oxoacyl-[acyl-carrier-protein] synthase II: fabF.
* Enoylpimeloyl-[acp] methyl ester => Pimeloyl-[acyl-carrier protein] methyl ester. Enoylpimeloyl-[acp] methyl ester + NADPH + H+ <=> Pimeloyl-[acyl-carrier protein] methyl ester + NADP+ (R10122, EC 1.3.1.10). Catalysed by enoyl-[acyl-carrier protein] reductase I: fabI.
* GTP => 2,5-Diamino-6-(5-phospho-D-ribosylamino)pyrimidin-4(3H)-one. GTP + 4 H2O <=> Formate + 2,5-Diamino-6-(5-phospho-D-ribosylamino)pyrimidin-4(3H)-one + 2 Orthophosphate (R00425, EC 3.5.4.25). Catalysed by 3,4-dihydroxy 2-butanone 4-phosphate synthase / GTP cyclohydrolase II: ribB (V3I01_04595), ribB (V3I01_16555).
* D-Ribulose 5-phosphate => L-3,4-Dihydroxybutan-2-one 4-phosphate. D-Ribulose 5-phosphate <=> L-3,4-Dihydroxybutan-2-one 4-phosphate + Formate (R07281, EC 4.1.99.12). Catalysed by 3,4-dihydroxy 2-butanone 4-phosphate synthase / GTP cyclohydrolase II: ribB.
* Thiamin monophosphate => Thiamin diphosphate. ATP + Thiamin monophosphate <=> ADP + Thiamin diphosphate (R00617, EC 2.7.4.16). Catalysed by thiamine-monophosphate kinase: thiL (V3I01_02200).
* Glycine => 5-Aminolevulinate. Succinyl-CoA + Glycine <=> 5-Aminolevulinate + CoA + CO2 (R00830, EC 2.3.1.37). Catalysed by 5-aminolevulinate synthase: hemA (V3I01_00955).
* O-Phospho-4-hydroxy-L-threonine => 2-Amino-3-oxo-4-phosphonooxybutyrate. O-Phospho-4-hydroxy-L-threonine + NAD+ <=> 2-Amino-3-oxo-4-phosphonooxybutyrate + NADH + H+ (R05681, EC 1.1.1.262). Catalysed by 4-hydroxythreonine-4-phosphate dehydrogenase: pdxA (V3I01_08510).
* 2-Amino-3-oxo-4-phosphonooxybutyrate => 3-Amino-2-oxopropyl phosphate. 2-Amino-3-oxo-4-phosphonooxybutyrate <=> 3-Amino-2-oxopropyl phosphate + CO2 (R07406, EC 1.1.1.262). Catalysed by 4-hydroxythreonine-4-phosphate dehydrogenase: pdxA.
* Pantetheine 4'-phosphate => Dephospho-CoA. ATP + Pantetheine 4'-phosphate <=> Diphosphate + Dephospho-CoA (R03035, EC 2.7.7.3). Catalysed by pantetheine-phosphate adenylyltransferase: coaD (V3I01_01775).
* L-Glutamine => Carbamoyl phosphate. 2 ATP + L-Glutamine + HCO3- + H2O <=> 2 ADP + Orthophosphate + L-Glutamate + Carbamoyl phosphate (R00575, EC 6.3.5.5). Catalysed by carbamoyl-phosphate synthase large subunit: carB (V3I01_10875).
* Orotate + 5-Phospho-alpha-D-ribose 1-diphosphate => Orotidine 5'-phosphate. Orotidine 5'-phosphate + Diphosphate <=> Orotate + 5-Phospho-alpha-D-ribose 1-diphosphate (R01870, EC 2.4.2.10). Catalysed by orotate phosphoribosyltransferase: pyrE (V3I01_17620).
* Iminoaspartate => Quinolinate. Quinolinate + 2 H2O + Orthophosphate <=> Iminoaspartate + Glycerone phosphate (R04292, EC 2.5.1.72). Catalysed by quinolinate synthase: nadA (V3I01_04385).
* Phylloquinone => Phylloquinol. Phylloquinone + NADH + H+ <=> Phylloquinol + NAD+ (R03816, EC 1.6.5.2). Catalysed by NAD(P)H dehydrogenase (quinone): wrbA (V3I01_12160).
* Menaquinone => Menaquinol. Menaquinone + H+ + NADH <=> Menaquinol + NAD+ (R02964, EC 1.6.5.2). Catalysed by NAD(P)H dehydrogenase (quinone): wrbA.
* Enzyme N6-(dihydrolipoyl)lysine <=> Enzyme N6-(lipoyl)lysine. Enzyme N6-(dihydrolipoyl)lysine + NAD+ <=> Enzyme N6-(lipoyl)lysine + NADH + H+ (R07618, EC 1.8.1.4). Catalysed by dihydrolipoyl dehydrogenase: lpdA (V3I01_12005), lpdA (V3I01_13795).
* L-Methionine => S-Adenosyl-L-methionine. Orthophosphate + Diphosphate + S-Adenosyl-L-methionine <=> ATP + L-Methionine + H2O (R00177, EC 2.5.1.6). Catalysed by S-adenosylmethionine synthetase: metK (V3I01_14785).
